Metabolic pathways - Salmonella enterica subsp. enterica serovar Cubana (part 8 of 10)
KEGG pathway seec01100
Organism: Salmonella enterica subsp. enterica serovar Cubana (Prokaryotes > Bacteria > Enterobacteria > Salmonella)
Derived from the reference map by orthology, which does not show that the pathway is active here.

## Further reactions
- Sulfite <=> Hydrogen sulfide. Sulfite + 3 NADH + 3 H+ <=> Hydrogen sulfide + 3 NAD+ + 3 H2O (R10146). Catalysed by anaerobic sulfite reductase subunit C: CFSAN002050_19700; anaerobic sulfite reductase subunit A: CFSAN002050_19690; anaerobic sulfite reductase subunit B: CFSAN002050_19695.
- Dimethyl sulfide <=> Dimethyl sulfoxide. Dimethyl sulfide + Menaquinone + H2O <=> Dimethyl sulfoxide + Menaquinol (R09501, EC 1.8.5.3). Catalysed by anaerobic dimethyl sulfoxide reductase subunit A: CFSAN002050_11170; anaerobic dimethyl sulfoxide reductase subunit B: CFSAN002050_04780, CFSAN002050_11175, CFSAN002050_13890; anaerobic dimethyl sulfoxide reductase subunit C: CFSAN002050_04785, CFSAN002050_11180.
- L-Methionine <=> L-Methionine S-oxide. L-Methionine + Thioredoxin disulfide + H2O <=> L-Methionine S-oxide + Thioredoxin (R02025, EC 1.8.4.14). Catalysed by L-methionine (R)-S-oxide reductase: CFSAN002050_15710.
- Cob(I)yrinate a,c diamide <=> Adenosyl cobyrinate a,c diamide. Cob(I)yrinate a,c diamide + ATP <=> Adenosyl cobyrinate a,c diamide + Triphosphate (R05220, EC 2.5.1.17). Catalysed by cob(I)alamin adenosyltransferase: CFSAN002050_15060.
- 1-(5'-Phosphoribosyl)-5-amino-4-imidazolecarboxamide <=> 5-Amino-4-imidazolecarboxyamide. 1-(5'-Phosphoribosyl)-5-amino-4-imidazolecarboxamide + Diphosphate <=> 5-Amino-4-imidazolecarboxyamide + 5-Phospho-alpha-D-ribose 1-diphosphate (R04378, EC 2.4.2.7). Catalysed by adenine phosphoribosyltransferase: CFSAN002050_09020.
- IMP <=> Inosine. ATP + Inosine <=> ADP + IMP (R01131, EC 2.7.1.73). Catalysed by inosine kinase: CFSAN002050_09060.
- Hypoxanthine <=> Deoxyinosine. Deoxyinosine + Orthophosphate <=> Hypoxanthine + 2-Deoxy-D-ribose 1-phosphate (R02748, EC 2.4.2.1). Catalysed by purine-nucleoside phosphorylase: CFSAN002050_19050; purine-nucleoside phosphorylase: deoD.
- IMP <=> Hypoxanthine. IMP + Diphosphate <=> Hypoxanthine + 5-Phospho-alpha-D-ribose 1-diphosphate (R01132, EC 2.4.2.8). Catalysed by hypoxanthine phosphoribosyltransferase: CFSAN002050_07345.
- IMP <=> GMP. IMP + Ammonia + NADP+ <=> GMP + NADPH + H+ (R01134, EC 1.7.1.7). Catalysed by GMP reductase: CFSAN002050_07160.
- Dimethylallyl diphosphate <=> tRNA containing 6-isopentenyladenosine. Dimethylallyl diphosphate + tRNA adenine <=> Diphosphate + tRNA containing 6-isopentenyladenosine (R01122, EC 2.5.1.75). Catalysed by tRNA dimethylallyltransferase: miaA (CFSAN002050_05210).
- 3-Methyl-2-oxobutanoic acid <=> L-Valine. L-Valine + Pyruvate <=> 3-Methyl-2-oxobutanoic acid + L-Alanine (R01215, EC 2.6.1.66). Catalysed by valine--pyruvate aminotransferase: avtA (CFSAN002050_25295); alanine-synthesizing transaminase: CFSAN002050_18580.
- 2-Oxobutanoate <=> Propanoyl-CoA. 2-Oxobutanoate + CoA <=> Propanoyl-CoA + Formate (R06987, EC 2.3.1.54). Catalysed by formate C-acetyltransferase: CFSAN002050_11210, CFSAN002050_23195.
- alpha-D-Glucose <=> D-Fructose (R00878, EC 5.3.1.5). Catalysed by xylose isomerase: CFSAN002050_25270.
- D-Fructose <=> D-Fructose 6-phosphate. ATP + D-Fructose <=> ADP + D-Fructose 6-phosphate (R00760, EC 2.7.1.4). Catalysed by fructokinase: CFSAN002050_08560.
- D-Fructose 1-phosphate <=> Glycerone phosphate. D-Fructose 1-phosphate <=> Glycerone phosphate + D-Glyceraldehyde (R02568, EC 4.1.2.13). Catalysed by fructose-bisphosphate aldolase, class II: CFSAN002050_21695; fructose-bisphosphate aldolase, class I: CFSAN002050_17700.
- D-Fructose 1-phosphate <=> D-Fructose 1,6-bisphosphate. ATP + D-Fructose 1-phosphate <=> ADP + D-Fructose 1,6-bisphosphate (R13203, EC 2.7.1.56). Catalysed by 1-phosphofructokinase: fruK (CFSAN002050_18030).
- D-Mannose <=> D-Mannose 6-phosphate. Protein N(pi)-phospho-L-histidine + D-Mannose <=> Protein histidine + D-Mannose 6-phosphate (R02630, EC 2.7.1.191). Catalysed by mannose PTS system EIIA component: CFSAN002050_09495; mannose PTS system EIIAB component: CFSAN002050_15625; mannose PTS system EIIC component: CFSAN002050_15630; mannose PTS system EIID component: CFSAN002050_15635.
- D-Fructose <=> D-Fructose 1-phosphate. Protein N(pi)-phospho-L-histidine + D-Fructose <=> Protein histidine + D-Fructose 1-phosphate (R03232, EC 2.7.1.202). Catalysed by fructose PTS system EIIBC or EIIC component: CFSAN002050_02165, CFSAN002050_18025.
- alpha-D-Glucose <=> beta-D-Glucose (R01602, EC 5.1.3.3). Catalysed by aldose 1-epimerase: CFSAN002050_02975, galM.
- beta-D-Glucose <=> beta-D-Glucose 6-phosphate. ATP + beta-D-Glucose <=> ADP + beta-D-Glucose 6-phosphate (R01600, EC 2.7.1.2). Catalysed by glucokinase: glk.
- alpha-D-Glucose 6-phosphate <=> alpha-D-Glucose. Protein N(pi)-phospho-L-histidine + D-Glucose <=> Protein histidine + alpha-D-Glucose 6-phosphate (R02738, EC 2.7.1.199). Catalysed by sugar PTS system EIIA component: CFSAN002050_19110; glucose PTS system EIICB or EIICBA component: CFSAN002050_12405.
- CTP <=> CMP. CTP + H2O <=> CMP + Diphosphate (R00515, EC 3.6.1.65, 3.6.1.9, 3.6.1.-). Catalysed by nucleoside triphosphate diphosphatase: mazG; nucleoside triphosphate pyrophosphatase: CFSAN002050_23825; (d)CTP diphosphatase: CFSAN002050_12905.
- CMP <=> Cytosine. CMP + H2O <=> Cytosine + D-Ribose 5-phosphate (R00510, EC 3.2.2.10). Catalysed by pyrimidine/purine-5'-nucleotide nucleosidase: CFSAN002050_21200.
- CMP <=> Cytidine. CMP + H2O <=> Cytidine + Orthophosphate (R00511, EC 3.1.3.5, 3.1.3.-). Catalysed by 5'-nucleotidase: CFSAN002050_10020; 5'/3'-nucleotidase: surE; pyrimidine 5'-nucleotidase: CFSAN002050_06280; 5'-nucleotidase / UDP-sugar diphosphatase: ushA.
- Cytidine <=> Uridine. Cytidine + H2O <=> Uridine + Ammonia (R01878, EC 3.5.4.5). Catalysed by cytidine deaminase: CFSAN002050_17920.
- Uridine <=> Uracil. Uridine + H2O <=> Uracil + D-Ribose (R01080, EC 3.2.2.3, 3.2.2.8). Catalysed by pyrimidine-specific ribonucleoside hydrolase: rihA (CFSAN002050_09920); non-specific riboncleoside hydrolase: CFSAN002050_06710.
- Uracil <=> Cytosine. Cytosine + H2O <=> Uracil + Ammonia (R00974, EC 3.5.4.1). Catalysed by cytosine/creatinine deaminase: CFSAN002050_23640.
- Cytidine <=> Cytosine. Cytidine + H2O <=> Cytosine + D-Ribose (R02137, EC 3.2.2.8). Catalysed by pyrimidine-specific ribonucleoside hydrolase: rihA; non-specific riboncleoside hydrolase: CFSAN002050_06710.
- Cytidine <=> Cytosine. Cytidine + Orthophosphate <=> Cytosine + alpha-D-Ribose 1-phosphate (R02296, EC 2.4.2.2). Catalysed by purine/pyrimidine-nucleoside phosphorylase: CFSAN002050_08550.
- CMP <=> Cytidine. ATP + Cytidine <=> ADP + CMP (R00513, EC 2.7.1.48). Catalysed by uridine kinase: CFSAN002050_17545.
- CMP <=> Cytidine. UTP + Cytidine <=> UDP + CMP (R00516). Catalysed by uridine kinase: CFSAN002050_17545.
- CMP <=> Cytidine. GTP + Cytidine <=> GDP + CMP (R00517, EC 2.7.1.48). Catalysed by uridine kinase: CFSAN002050_17545.
- CMP <=> Cytidine. dATP + Cytidine <=> dADP + CMP (R01548). Catalysed by uridine kinase: CFSAN002050_17545.
- CMP <=> Cytidine. dGTP + Cytidine <=> dGDP + CMP (R02091). Catalysed by uridine kinase: CFSAN002050_17545.
- CMP <=> Cytidine. dCTP + Cytidine <=> dCDP + CMP (R02371). Catalysed by uridine kinase: CFSAN002050_17545.
- CMP <=> Cytidine. dUTP + Cytidine <=> dUDP + CMP (R02372). Catalysed by uridine kinase: CFSAN002050_17545.
- CDP <=> CMP. ATP + CMP <=> ADP + CDP (R00512, EC 2.7.4.25). Catalysed by CMP/dCMP kinase: cmk (CFSAN002050_11245).
- dCTP <=> dCMP. dCTP + H2O <=> dCMP + Diphosphate (R01668, EC 3.6.1.65). Catalysed by (d)CTP diphosphatase: CFSAN002050_12905.
- dCTP <=> dUTP. dCTP + H2O <=> dUTP + Ammonia (R02325, EC 3.5.4.13). Catalysed by dCTP deaminase: CFSAN002050_17540.
- dUDP <=> dUMP. ATP + dUMP <=> ADP + dUDP (R02098, EC 2.7.4.9). Catalysed by dTMP kinase: CFSAN002050_12390.
- dUTP <=> UTP. UTP + Formate <=> dUTP + CO2 + H2O (R11635, EC 1.1.98.6). Catalysed by ribonucleoside-triphosphate reductase (formate): CFSAN002050_05680.
- CTP <=> dCTP. CTP + Formate <=> dCTP + CO2 + H2O (R11636, EC 1.1.98.6). Catalysed by ribonucleoside-triphosphate reductase (formate): CFSAN002050_05680.
- Glutaconyl-1-CoA <=> Crotonoyl-CoA. Glutaconyl-1-CoA <=> Crotonoyl-CoA + CO2 (R03028, EC 1.3.8.6, 7.2.4.5). Catalysed by carboxybiotin decarboxylase: CFSAN002050_06725, CFSAN002050_10395, CFSAN002050_23725.
- D-Lysine <=> Cadaverine. D-Lysine <=> Cadaverine + CO2 (R12305, EC 4.1.1.116). Catalysed by D-ornithine/D-lysine decarboxylase: CFSAN002050_18730.
- L-Serine <=> D-Serine (R00589, EC 5.1.1.10). Catalysed by amino-acid racemase: CFSAN002050_21430.
- D-Serine <=> Pyruvate. D-Serine <=> Pyruvate + Ammonia (R00221, EC 4.3.1.18). Catalysed by D-serine dehydratase: CFSAN002050_01890.
- L-Serine <=> Dehydroalanine. L-Serine <=> Dehydroalanine + H2O (R00590, EC 4.3.1.17). Catalysed by L-serine dehydratase: CFSAN002050_15610, CFSAN002050_17985, CFSAN002050_21210, CFSAN002050_23190.
- L-Serine <=> 5,10-Methylenetetrahydromethanopterin. L-Serine + 5,6,7,8-Tetrahydromethanopterin <=> 5,10-Methylenetetrahydromethanopterin + Glycine + H2O (R09099, EC 2.1.2.1). Catalysed by glycine hydroxymethyltransferase: glyA.
- D-Glycerate <=> 2-Hydroxy-3-oxopropanoate. D-Glycerate + NAD+ <=> 2-Hydroxy-3-oxopropanoate + NADH + H+ (R01745, EC 1.1.1.60). Catalysed by 2-hydroxy-3-oxopropionate reductase: CFSAN002050_09210, garR (CFSAN002050_23230).
- D-Glycerate <=> 2-Hydroxy-3-oxopropanoate. D-Glycerate + NADP+ <=> 2-Hydroxy-3-oxopropanoate + NADPH + H+ (R01747, EC 1.1.1.60). Catalysed by 2-hydroxy-3-oxopropionate reductase: CFSAN002050_09210, garR.
- Chitobiose <=> N-Acetyl-D-glucosamine. Chitobiose + H2O <=> 2 N-Acetyl-D-glucosamine (R00022, EC 3.2.1.52). Catalysed by beta-N-acetylhexosaminidase: CFSAN002050_12435.
- Uroporphyrinogen I <=> Coproporphyrinogen I. Uroporphyrinogen I <=> Coproporphyrinogen I + 4 CO2 (R04972, EC 4.1.1.37). Catalysed by uroporphyrinogen decarboxylase: hemE.
- Heme <=> Heme O. Heme + H2O + trans,trans-Farnesyl diphosphate <=> Heme O + Diphosphate (R07411, EC 2.5.1.141). Catalysed by heme o synthase: CFSAN002050_08805.
- Hydroxyproline <=> L-1-Pyrroline-3-hydroxy-5-carboxylate. Hydroxyproline + NAD+ <=> L-1-Pyrroline-3-hydroxy-5-carboxylate + NADH + H+ (R03291, EC 1.5.1.2). Catalysed by pyrroline-5-carboxylate reductase: CFSAN002050_08525.
- Hydroxyproline <=> L-1-Pyrroline-3-hydroxy-5-carboxylate. Hydroxyproline + NADP+ <=> L-1-Pyrroline-3-hydroxy-5-carboxylate + NADPH + H+ (R03293, EC 1.5.1.2). Catalysed by pyrroline-5-carboxylate reductase: CFSAN002050_08525.
- alpha-D-Ribose 1-phosphate <=> D-Ribose 5-phosphate (R01057, EC 5.4.2.2, 5.4.2.7). Catalysed by phosphoglucomutase: CFSAN002050_10105; phosphopentomutase: CFSAN002050_06330.
- UMP <=> UTP. UTP + H2O <=> UMP + Diphosphate (R00662, EC 3.6.1.9, 3.6.1.-). Catalysed by nucleoside triphosphate diphosphatase: mazG; nucleoside triphosphate pyrophosphatase: CFSAN002050_23825; UTP pyrophosphatase: CFSAN002050_23095.
- UMP <=> Uridine. UMP + H2O <=> Uridine + Orthophosphate (R00963, EC 3.1.3.5, 3.1.3.-). Catalysed by 5'-nucleotidase: CFSAN002050_10020; 5'/3'-nucleotidase: surE; pyrimidine 5'-nucleotidase: CFSAN002050_06280; 5'-nucleotidase / UDP-sugar diphosphatase: ushA.
- UMP <=> Uracil. UMP + Diphosphate <=> Uracil + 5-Phospho-alpha-D-ribose 1-diphosphate (R00966, EC 2.4.2.9). Catalysed by uracil phosphoribosyltransferase: upp (CFSAN002050_19450).
- UMP <=> Uridine. UTP + Uridine <=> UDP + UMP (R00967). Catalysed by uridine kinase: CFSAN002050_17545.
- UMP <=> Uridine. GTP + Uridine <=> GDP + UMP (R00968, EC 2.7.1.48). Catalysed by uridine kinase: CFSAN002050_17545.
- UMP <=> Uridine. ITP + Uridine <=> IDP + UMP (R00970). Catalysed by uridine kinase: CFSAN002050_17545.
- UMP <=> Uridine. dGTP + Uridine <=> dGDP + UMP (R01880). Catalysed by uridine kinase: CFSAN002050_17545.
- UMP <=> Uridine. dTTP + Uridine <=> dTDP + UMP (R02097). Catalysed by uridine kinase: CFSAN002050_17545.
- UMP <=> Uridine. dCTP + Uridine <=> dCDP + UMP (R02327). Catalysed by uridine kinase: CFSAN002050_17545.
- UMP <=> Uridine. dUTP + Uridine <=> dUDP + UMP (R02332). Catalysed by uridine kinase: CFSAN002050_17545.
- UMP <=> Uracil. UMP + H2O <=> Uracil + D-Ribose 5-phosphate (R12955, EC 3.2.2.10). Catalysed by pyrimidine/purine-5'-nucleotide nucleosidase: CFSAN002050_21200.
- Riboflavin <=> FMN. FMN + H2O <=> Riboflavin + Orthophosphate (R00548, EC 3.1.3.102, 3.1.3.2). Catalysed by acid phosphatase (class B): aphA (CFSAN002050_04480); acid phosphatase (class A): CFSAN002050_04915; FMN hydrolase / 5-amino-6-(5-phospho-D-ribitylamino)uracil phosphatase: CFSAN002050_10885; FMN hydrolase / 5-amino-6-(5-phospho-D-ribitylamino)uracil phosphatase: CFSAN002050_02630.
- Thiamin diphosphate <=> Thiamin monophosphate. Thiamin diphosphate + H2O <=> Thiamin monophosphate + Orthophosphate (R00615, EC 3.6.1.-). Catalysed by ribosome biogenesis GTPase / thiamine phosphate phosphatase: CFSAN002050_05155.
- Thiamin diphosphate <=> Thiamin triphosphate. Thiamin diphosphate + ADP <=> Thiamin triphosphate + AMP (R11319, EC 2.7.4.3). Catalysed by adenylate kinase: adk.
- Inositol 1-phosphate <=> myo-Inositol. Inositol 1-phosphate + H2O <=> myo-Inositol + Orthophosphate (R01185, EC 3.1.3.25). Catalysed by myo-inositol-1(or 4)-monophosphatase: CFSAN002050_19680.
- myo-Inositol <=> 2,4,6/3,5-Pentahydroxycyclohexanone. myo-Inositol + NAD+ <=> 2,4,6/3,5-Pentahydroxycyclohexanone + NADH + H+ (R01183, EC 1.1.1.18). Catalysed by myo-inositol 2-dehydrogenase / D-chiro-inositol 1-dehydrogenase: CFSAN002050_05535, CFSAN002050_05570.
- 2,4,6/3,5-Pentahydroxycyclohexanone <=> 3D-3,5/4-Trihydroxycyclohexane-1,2-dione. 2,4,6/3,5-Pentahydroxycyclohexanone <=> 3D-3,5/4-Trihydroxycyclohexane-1,2-dione + H2O (R02782, EC 4.2.1.44). Catalysed by inosose dehydratase: CFSAN002050_05530.
- 3D-3,5/4-Trihydroxycyclohexane-1,2-dione <=> 5-Deoxy-D-glucuronate. 3D-3,5/4-Trihydroxycyclohexane-1,2-dione + H2O <=> 5-Deoxy-D-glucuronate (R08603, EC 3.7.1.22). Catalysed by 3D-(3,5/4)-trihydroxycyclohexane-1,2-dione acylhydrolase (decyclizing): CFSAN002050_05565.
- 5-Deoxy-D-glucuronate <=> 2-Deoxy-5-keto-D-gluconic acid (R08503, EC 5.3.1.30). Catalysed by 5-deoxy-glucuronate isomerase: CFSAN002050_05515.
- Menaquinone <=> Menaquinol. Menaquinone + H+ + NADH <=> Menaquinol + NAD+ (R02964, EC 1.6.5.2). Catalysed by NAD(P)H dehydrogenase (quinone): CFSAN002050_11985; NAD(P)H dehydrogenase (quinone): CFSAN002050_05410.
- 2-Polyprenyl-6-methoxyphenol <=> 2-Polyprenyl-6-methoxy-1,4-benzoquinone. 2-Polyprenyl-6-methoxyphenol + Oxygen <=> 2-Polyprenyl-6-methoxy-1,4-benzoquinone + H2O (R08773, EC 1.14.13.-). Catalysed by 2-octaprenyl-6-methoxyphenol hydroxylase: CFSAN002050_21640.
- 2-Polyprenyl-6-methoxy-1,4-benzoquinone <=> 2-Polyprenyl-3-methyl-6-methoxy-1,4-benzoquinone. 2-Polyprenyl-6-methoxy-1,4-benzoquinone + S-Adenosyl-L-methionine <=> 2-Polyprenyl-3-methyl-6-methoxy-1,4-benzoquinone + S-Adenosyl-L-homocysteine (R08774). Catalysed by demethylmenaquinone methyltransferase / 2-methoxy-6-polyprenyl-1,4-benzoquinol methylase: ubiE.
- 2-Polyprenyl-3-methyl-6-methoxy-1,4-benzoquinone <=> 2-Polyprenyl-3-methyl-5-hydroxy-6-methoxy-1,4-benzoquinone. 2-Polyprenyl-3-methyl-6-methoxy-1,4-benzoquinone + Reduced acceptor + Oxygen <=> 2-Polyprenyl-3-methyl-5-hydroxy-6-methoxy-1,4-benzoquinone + Acceptor + H2O (R08775, EC 1.14.13.-). Catalysed by 3-demethoxyubiquinol 3-hydroxylase: ubiF.
- Links Ubiquinol and Ubiquinone. 2 Ubiquinol + Oxygen + 4 H+ <=> 2 Ubiquinone + 2 H2O + 4 H+ (R11325, EC 7.1.1.7). Catalysed by cytochrome bd ubiquinol oxidase subunit I: CFSAN002050_08385, CFSAN002050_10255, CFSAN002050_15435; cytochrome bd ubiquinol oxidase subunit II: CFSAN002050_08390, CFSAN002050_10260, CFSAN002050_15440.
- Links Ubiquinol and Ubiquinone. 2 Ubiquinol + Oxygen + 8 H+ <=> 2 Ubiquinone + 2 H2O + 8 H+ (R11335, EC 7.1.1.3). Catalysed by cytochrome o ubiquinol oxidase subunit II: CFSAN002050_08825; cytochrome o ubiquinol oxidase subunit I: CFSAN002050_08820.
- meso-2,6-Diaminoheptanedioate <=> UDP-N-acetylmuramoyl-L-alanyl-gamma-D-glutamyl-meso-2,6-diaminopimelate. ATP + UDP-N-acetylmuramoyl-L-alanyl-D-glutamate + meso-2,6-Diaminoheptanedioate <=> ADP + Orthophosphate + UDP-N-acetylmuramoyl-L-alanyl-gamma-D-glutamyl-meso-2,6-diaminopimelate (R02788, EC 6.3.2.13). Catalysed by UDP-N-acetylmuramoyl-L-alanyl-D-glutamate--2,6-diaminopimelate ligase: murE (CFSAN002050_07060).
- UDP-N-acetylmuramoyl-L-alanyl-gamma-D-glutamyl-meso-2,6-diaminopimelate <=> UDP-N-acetylmuramoyl-L-alanyl-D-glutamyl-6-carboxy-L-lysyl-D-alanyl-D-alanine. ATP + UDP-N-acetylmuramoyl-L-alanyl-gamma-D-glutamyl-meso-2,6-diaminopimelate + D-Alanyl-D-alanine <=> ADP + Orthophosphate + UDP-N-acetylmuramoyl-L-alanyl-D-glutamyl-6-carboxy-L-lysyl-D-alanyl-D-alanine (R04617, EC 6.3.2.10). Catalysed by UDP-N-acetylmuramoyl-tripeptide--D-alanyl-D-alanine ligase: murF (CFSAN002050_07065).
- UDP-N-acetylmuramoyl-L-alanyl-D-glutamyl-6-carboxy-L-lysyl-D-alanyl-D-alanine <=> Undecaprenyl-diphospho-N-acetylmuramoyl-L-alanyl-D-glutamyl-meso-2,6-diaminopimeloyl-D-alanyl-D-alanine. UDP-N-acetylmuramoyl-L-alanyl-D-glutamyl-6-carboxy-L-lysyl-D-alanyl-D-alanine + di-trans,poly-cis-Undecaprenyl phosphate <=> UMP + Undecaprenyl-diphospho-N-acetylmuramoyl-L-alanyl-D-glutamyl-meso-2,6-diaminopimeloyl-D-alanyl-D-alanine (R05630, EC 2.7.8.13). Catalysed by phospho-N-acetylmuramoyl-pentapeptide-transferase: mraY (CFSAN002050_07070).
- Undecaprenyl-diphospho-N-acetylmuramoyl-L-alanyl-D-glutamyl-meso-2,6-diaminopimeloyl-D-alanyl-D-alanine <=> Undecaprenyl-diphospho-N-acetylmuramoyl-(N-acetylglucosamine)-L-alanyl-D-glutamyl-meso-2,6-diaminopimeloyl-D-alanyl-D-alanine. Undecaprenyl-diphospho-N-acetylmuramoyl-L-alanyl-D-glutamyl-meso-2,6-diaminopimeloyl-D-alanyl-D-alanine + UDP-N-acetyl-alpha-D-glucosamine <=> Undecaprenyl-diphospho-N-acetylmuramoyl-(N-acetylglucosamine)-L-alanyl-D-glutamyl-meso-2,6-diaminopimeloyl-D-alanyl-D-alanine + UDP (R05032, EC 2.4.1.227). Catalysed by UDP-N-acetylglucosamine--N-acetylmuramyl-(pentapeptide) pyrophosphoryl-undecaprenol N-acetylglucosamine transferase: murG (CFSAN002050_07085).
- UDP-glucose <=> D-Glucose 1-phosphate. UDP-glucose + H2O <=> UMP + D-Glucose 1-phosphate (R00287, EC 3.6.1.9). Catalysed by nucleoside triphosphate diphosphatase: mazG.
- Sucrose <=> D-Glucose + D-Fructose. Sucrose + H2O <=> D-Fructose + D-Glucose (R00801, EC 3.2.1.20). Catalysed by alpha-glucosidase: CFSAN002050_08605.
- alpha,alpha-Trehalose <=> D-Glucose. alpha,alpha-Trehalose + H2O <=> 2 D-Glucose (R00010, EC 3.2.1.28). Catalysed by alpha,alpha-trehalase: treA (CFSAN002050_15455), treF (CFSAN002050_24970).
- UDP-glucose <=> alpha,alpha'-Trehalose 6-phosphate. UDP-glucose + alpha-D-Glucose 6-phosphate <=> UDP + alpha,alpha'-Trehalose 6-phosphate (R02737, EC 2.4.1.15). Catalysed by trehalose 6-phosphate synthase: CFSAN002050_16455.
- alpha,alpha'-Trehalose 6-phosphate <=> D-Glucose. H2O + alpha,alpha'-Trehalose 6-phosphate <=> D-Glucose + D-Glucose 6-phosphate (R00837, EC 3.2.1.93). Catalysed by trehalose-6-phosphate hydrolase: CFSAN002050_05685.
- alpha,alpha'-Trehalose 6-phosphate <=> alpha,alpha-Trehalose. alpha,alpha'-Trehalose 6-phosphate + H2O <=> alpha,alpha-Trehalose + Orthophosphate (R02778, EC 3.1.3.12). Catalysed by trehalose 6-phosphate phosphatase: CFSAN002050_16460.
- UDP-glucose <=> Cellulose. UDP-glucose + Cellulose <=> UDP + Cellulose (R02889, EC 2.4.1.12). Catalysed by cellulose synthase (UDP-forming): bcsA (CFSAN002050_25055).
- Cellobiose <=> D-Glucose. Cellobiose + H2O <=> 2 D-Glucose (R00306, EC 3.2.1.21). Catalysed by beta-glucosidase: CFSAN002050_17830.
- Cellodextrin <=> Cellobiose. Cellodextrin + (n-2) H2O <=> (n-2) D-Glucose + Cellobiose (R02887, EC 3.2.1.21). Catalysed by beta-glucosidase: CFSAN002050_17830.
- beta-D-Glucoside <=> D-Glucose. beta-D-Glucoside + H2O <=> D-Glucose + ROH (R03527, EC 3.2.1.21). Catalysed by beta-glucosidase: CFSAN002050_17830.
- D-Glucarate <=> 5-Dehydro-4-deoxy-D-glucarate. D-Glucarate <=> 5-Dehydro-4-deoxy-D-glucarate + H2O (R02752, EC 4.2.1.40). Catalysed by glucarate dehydratase: gudD (CFSAN002050_21160).
- 5-Dehydro-4-deoxy-D-glucarate <=> 2-Hydroxy-3-oxopropanoate. 5-Dehydro-4-deoxy-D-glucarate <=> Pyruvate + 2-Hydroxy-3-oxopropanoate (R02754, EC 4.1.2.20). Catalysed by 2-dehydro-3-deoxyglucarate aldolase: CFSAN002050_23235.
- D-Glucarate <=> 2-Dehydro-3-deoxy-D-glucarate. D-Glucarate <=> 2-Dehydro-3-deoxy-D-glucarate + H2O (R08056, EC 4.2.1.40). Catalysed by glucarate dehydratase: gudD.
- L-Gulonate <=> D-Fructuronate. L-Gulonate + NAD+ <=> D-Fructuronate + NADH + H+ (R10848, EC 1.1.1.380). Catalysed by L-gulonate 5-dehydrogenase: CFSAN002050_13930.
- 3-Dehydro-L-gulonate <=> (4R,5S)-4,5,6-Trihydroxy-2,3-dioxohexanoate. 3-Dehydro-L-gulonate + NAD+ <=> (4R,5S)-4,5,6-Trihydroxy-2,3-dioxohexanoate + NADH + H+ (R02637, EC 1.1.1.130). Catalysed by 3-dehydro-L-gulonate 2-dehydrogenase: CFSAN002050_25310.
- 3-Dehydro-L-gulonate <=> (4R,5S)-4,5,6-Trihydroxy-2,3-dioxohexanoate. 3-Dehydro-L-gulonate + NADP+ <=> (4R,5S)-4,5,6-Trihydroxy-2,3-dioxohexanoate + NADPH + H+ (R02639, EC 1.1.1.130). Catalysed by 3-dehydro-L-gulonate 2-dehydrogenase: CFSAN002050_25310.
- 3-Dehydro-L-gulonate <=> 3-Dehydro-L-gulonate 6-phosphate. 3-Dehydro-L-gulonate + ATP <=> 3-Dehydro-L-gulonate 6-phosphate + ADP (R07127, EC 2.7.1.53). Catalysed by L-xylulokinase: CFSAN002050_25340.
- L-Xylulose <=> L-Xylulose 5-phosphate. ATP + L-Xylulose <=> ADP + L-Xylulose 5-phosphate (R01901, EC 2.7.1.53). Catalysed by L-xylulokinase: CFSAN002050_25340.
- L-Xylulose <=> L-Xylulose 1-phosphate. ATP + L-Xylulose <=> ADP + L-Xylulose 1-phosphate (R01902, EC 2.7.1.5). Catalysed by rhamnulokinase: rhaB (CFSAN002050_03115).
- L-Xylulose 1-phosphate <=> Glycolaldehyde. L-Xylulose 1-phosphate <=> Glycerone phosphate + Glycolaldehyde (R01785, EC 4.1.2.19). Catalysed by rhamnulose-1-phosphate aldolase: CFSAN002050_03105.
- L-Arabinose <=> L-Ribulose (R01761, EC 5.3.1.4). Catalysed by L-arabinose isomerase: CFSAN002050_06955.
- O-Succinyl-L-homoserine <=> 2-Oxobutanoate. O-Succinyl-L-homoserine + H2O <=> 2-Oxobutanoate + Succinate + Ammonia (R00999, EC 2.5.1.48). Catalysed by cystathionine gamma-synthase: CFSAN002050_03340.
- O-Succinyl-L-homoserine <=> L-Homocysteine. O-Succinyl-L-homoserine + Hydrogen sulfide <=> L-Homocysteine + Succinate (R01288, EC 2.5.1.48). Catalysed by cystathionine gamma-synthase: CFSAN002050_03340.
- 3,4-Dihydroxyphenylacetaldehyde <=> 3,4-Dihydroxyphenylacetate. 3,4-Dihydroxyphenylacetaldehyde + NAD+ + H2O <=> 3,4-Dihydroxyphenylacetate + NADH + H+ (R03300, EC 1.2.1.39). Catalysed by phenylacetaldehyde dehydrogenase: CFSAN002050_22590.
- 3-Hydroxyanthranilate <=> Cinnavalininate. 2 3-Hydroxyanthranilate + 4 Oxygen <=> Cinnavalininate + 2 Superoxide + 2 Hydrogen peroxide + 2 H+ (R02670, EC 1.11.1.21, 1.11.1.6). Catalysed by catalase: katE (CFSAN002050_12990); catalase-peroxidase: CFSAN002050_03375.
- Nicotinate D-ribonucleotide <=> Nicotinate. Nicotinate D-ribonucleotide + Diphosphate + ADP + Orthophosphate <=> Nicotinate + 5-Phospho-alpha-D-ribose 1-diphosphate + ATP + H2O + H+ (R01724, EC 6.3.4.21). Catalysed by nicotinate phosphoribosyltransferase: CFSAN002050_11365.
- Nicotinate <=> Nicotinamide. Nicotinamide + H2O <=> Nicotinate + Ammonia (R01268, EC 3.5.1.19). Catalysed by nicotinamidase/pyrazinamidase: CFSAN002050_12865.
- Nicotinate D-ribonucleotide <=> Deamino-NAD+. Deamino-NAD+ + H2O <=> AMP + Nicotinate D-ribonucleotide (R03004, EC 3.6.1.22, 3.6.1.9). Catalysed by NAD+ diphosphatase: nudC (CFSAN002050_03645); nucleoside triphosphate diphosphatase: mazG.
- Nicotinate D-ribonucleotide <=> Nicotinate D-ribonucleoside. Nicotinate D-ribonucleotide + H2O <=> Nicotinate D-ribonucleoside + Orthophosphate (R03346, EC 3.1.3.5). Catalysed by 5'-nucleotidase: CFSAN002050_10020; 5'/3'-nucleotidase: surE; 5'-nucleotidase / UDP-sugar diphosphatase: ushA.
- Nicotinate D-ribonucleoside <=> Nicotinate. Nicotinate D-ribonucleoside + Orthophosphate <=> Nicotinate + alpha-D-Ribose 1-phosphate + H+ (R02295, EC 2.4.2.1). Catalysed by purine-nucleoside phosphorylase: CFSAN002050_19050; purine-nucleoside phosphorylase: deoD.
- NAD+ <=> NADP+. ATP + NAD+ <=> ADP + NADP+ (R00104, EC 2.7.1.23). Catalysed by NAD+ kinase: ppnK (CFSAN002050_20080).
- NAD+ <=> NADP+. NADPH + NAD+ <=> NADP+ + NADH (R00112, EC 1.6.1.1). Catalysed by NAD(P) transhydrogenase: CFSAN002050_03465.
- NAD+ <=> Nicotinamide. NAD+ + Histone N6-acetyl-L-lysine + H2O <=> Nicotinamide + Histone-L-lysine + O-Acetyl-ADP-ribose + H+ (R10633, EC 2.3.1.286). Catalysed by NAD-dependent protein deacetylase/lipoamidase: CFSAN002050_12495.
- NAD+ <=> Nicotinamide. NAD+ + Protein N6-acetyl-L-lysine + H2O <=> Nicotinamide + Protein lysine + O-Acetyl-ADP-ribose + H+ (R10634, EC 2.3.1.286). Catalysed by NAD-dependent protein deacetylase/lipoamidase: CFSAN002050_12495.
- NAD+ <=> NADP+. NADPH + NAD+ + H+ <=> NADP+ + NADH + H+ (R13176, EC 7.1.1.1). Catalysed by proton-translocating NAD(P)+ transhydrogenase subunit alpha: pntA (CFSAN002050_13790); proton-translocating NAD(P)+ transhydrogenase subunit beta: pntB (CFSAN002050_13795).
- dGDP <=> dGTP. dGTP + Pyruvate <=> dGDP + Phosphoenolpyruvate (R01858, EC 2.7.1.40). Catalysed by pyruvate kinase: CFSAN002050_13280, CFSAN002050_15910.
- dGDP <=> dGMP. ATP + dGMP <=> ADP + dGDP (R02090, EC 2.7.4.8). Catalysed by guanylate kinase: gmk.
- dCDP <=> dCMP. ATP + dCMP <=> ADP + dCDP (R01665, EC 2.7.4.25). Catalysed by CMP/dCMP kinase: cmk.
- 2-(alpha-D-Mannosyl)-3-phosphoglycerate <=> 2-O-(alpha-D-Mannosyl)-D-glycerate. 2-(alpha-D-Mannosyl)-3-phosphoglycerate + H2O <=> 2-O-(alpha-D-Mannosyl)-D-glycerate + Orthophosphate (R05790, EC 3.1.3.70). Catalysed by mannosyl-3-phosphoglycerate phosphatase: CFSAN002050_16740.
- L-Alanine <=> D-Alanine (R00401, EC 5.1.1.1). Catalysed by alanine racemase: alr (CFSAN002050_04470), CFSAN002050_15485.
- Formate <=> CO2. Formate + NAD+ <=> H+ + CO2 + NADH (R00519, EC 1.17.1.9). Catalysed by formate dehydrogenase major subunit: CFSAN002050_03055, CFSAN002050_03060; formate dehydrogenase iron-sulfur subunit: CFSAN002050_03050; formate dehydrogenase subunit gamma: CFSAN002050_03045.
- L-Citrulline <=> L-Arginine. L-Arginine + H2O <=> L-Citrulline + Ammonia (R00552, EC 3.5.3.6). Catalysed by arginine deiminase: CFSAN002050_05750.
- L-Arginine <=> D-Arginine (R00567, EC 5.1.1.10). Catalysed by amino-acid racemase: CFSAN002050_21430.
- Indole <=> L-Tryptophan. L-Serine + Indole <=> L-Tryptophan + H2O (R00674, EC 4.2.1.20). Catalysed by tryptophan synthase alpha chain: CFSAN002050_15100; tryptophan synthase beta chain: CFSAN002050_15095.
- 3-Dehydroshikimate <=> Shikimate. Shikimate + NAD+ <=> 3-Dehydroshikimate + NADH + H+ (R06847, EC 1.1.1.282). Catalysed by quinate/shikimate dehydrogenase: CFSAN002050_13185.
- Pyridoxal phosphate <=> Pyridoxamine phosphate. Pyridoxamine phosphate + H2O + Oxygen <=> Pyridoxal phosphate + Ammonia + Hydrogen peroxide (R00277, EC 1.4.3.5). Catalysed by pyridoxamine 5'-phosphate oxidase: CFSAN002050_13635.
- Pyridoxamine phosphate <=> Pyridoxamine. ATP + Pyridoxamine <=> ADP + Pyridoxamine phosphate (R02493, EC 2.7.1.35). Catalysed by pyridoxine kinase: CFSAN002050_13645, pdxK.
- D-Glucono-1,5-lactone <=> D-Glucose. D-Glucose + Ubiquinone <=> D-Glucono-1,5-lactone + Ubiquinol (R06620, EC 1.1.5.2). Catalysed by quinoprotein glucose dehydrogenase: CFSAN002050_07340.
- D-Gluconic acid <=> 6-Phospho-D-gluconate. ATP + D-Gluconic acid <=> ADP + 6-Phospho-D-gluconate (R01737, EC 2.7.1.12). Catalysed by gluconokinase: idnK (CFSAN002050_05835), gntK (CFSAN002050_24660).
- 2-Dehydro-3-deoxy-D-gluconate <=> (4S)-4,6-Dihydroxy-2,5-dioxohexanoate. 2-Dehydro-3-deoxy-D-gluconate + NAD+ <=> (4S)-4,6-Dihydroxy-2,5-dioxohexanoate + NADH + H+ (R01542, EC 1.1.1.127). Catalysed by 2-dehydro-3-deoxy-D-gluconate 5-dehydrogenase: CFSAN002050_21440.
- O-Phospho-L-serine <=> L-Cysteine. O-Phospho-L-serine + Hydrogen sulfide <=> L-Cysteine + Orthophosphate (R07274, EC 2.5.1.47). Catalysed by cysteine synthase: CFSAN002050_08900, CFSAN002050_19090.
